pyrimidine deoxyribonucleotides de novo biosynthesis IV in an organism or community that the file does not name
Subsystem of Generated by homology with MetaCyc database (JunGeng/Microbiota-D3), a genome-scale metabolic model of an organism or community that the file does not name. It holds 3 reactions and 2 genes.

1. dTDP kinase, EC 2.7.4.6
   ATP + dTDP -> ADP + dTTP  (system)
   Genes: WP_003528804.1

2. CDP reductase, EC 1.17.4.1
   CDP + Red-Thioredoxin -> dCDP + Ox-Thioredoxin + H2O  (system)
   Genes: WP_044927981.1

3. dCDP kinase, EC 2.7.4.6
   ATP + dCDP -> ADP + dCTP  (system)
   Genes: WP_003528804.1

Genes: WP_003528804.1, WP_044927981.1